EMBL GEMs Rodentibacter heylii 1998236014, a genome-scale metabolic model of Rodentibacter heylii 1998236014: subsystems with one or two reactions
The model file names no subsystems; reactions are grouped by the subsystem or pathway that their identifiers have in BiGG, VMH, KEGG or MetaCyc, so a group may be only a fragment of its pathway.

PHAs Metabolism
- (R)-3-Hydroxyoctanoyl-[acyl-carrier protein] + Coenzyme A <-> Acyl carrier protein + (R)-Hydroxyoctanoyl-CoA in the cytosol. 3 Hydroxyacyl ACPCoA Transacylase, no gene assigned.
- 3-Oxooctanoyl-CoA + H+ + Nicotinamide adenine dinucleotide phosphate - reduced <-> Nicotinamide adenine dinucleotide phosphate + (R)-Hydroxyoctanoyl-CoA in the cytosol. 3R  3 Hydroxyacyl CoANADP oxidoreductase (EC 1.1.1.36), no gene assigned.

Propanoate metabolism
- ATP + Coenzyme A + Propionate (n-C3:0) -> AMP + Propanoyl-CoA + Diphosphate in the cytosol. Acetyl-CoA synthase (propionate) (EC 6.2.1.17), encoded by WP_077462243.1.

TCA cycle
- Nicotinamide adenine dinucleotide + Dihydrolipoamide -> H+ + Nicotinamide adenine dinucleotide - reduced + Lipoamide in the cytosol. Pyruvate dehydrogenase (dihydrolipoamide dehydrogenase) reversible (EC 1.8.1.4), encoded by WP_077462575.1.
- 2-Oxoglutarate + H+ + Lipoamide <-> CO2 + S Succinyldihydrolipoamide in the cytosol. Oxoglutarate dehydrogenase (lipoamide) (EC 1.2.4.2), no gene assigned.

Amino Acid Metabolism
- L-Alanine + H2O + Nicotinamide adenine dinucleotide -> H+ + Nicotinamide adenine dinucleotide - reduced + Ammonium + Pyruvate in the cytosol. L-alanine dehydrogenase (EC 1.4.1.1), encoded by WP_077462506.1.
- N2-Acetyl-L-ornithine + L-Glutamate <-> N-Acetyl-L-glutamate + Ornithine in the cytosol. Ornithine transacetylase (EC 2.3.1.35), encoded by WP_077462199.1.

ATP-driven transport
- ATP [cytosol] + H2O [cytosol] + L-Arginine [extracellular space] -> ADP [cytosol] + L-Arginine [cytosol] + H+ [cytosol] + Phosphate [cytosol]. L-arginine transport via ABC system (EC 3.6.3.21), encoded by WP_077462940.1 and WP_077462942.1 and WP_077462943.1 and WP_077462944.1.

Starch and sucrose metabolism
- H2O + Cellobiose -> 2 D-Glucose in the cytosol. Beta-glucosidase (EC 3.2.1.74), encoded by WP_077463129.1.

Cellulose Metabolism
- 2 H2O + Cellulose (n=6 repeating units) -> 3 Cellobiose in the cytosol. Celluase, no gene assigned.

Alternate Carbon and Nitrogen source, Amines and Polyamines Metabolism
- H2O + Choline sulfate -> Choline + H+ + Sulfate in the cytosol. CHOLINE-SULFATASE-RXN (EC 3.1.6.6), encoded by WP_077462342.1.

Nucleotides
- CMP + CTP <-> 2 CDP in the cytosol. Adenylate kinase, encoded by WP_077464225.1.
- CTP + DCMP <-> CDP + DCDP in the cytosol. Adenylate kinase, encoded by WP_077464225.1.

UTP/CTP de novo Synthesis
- (S)-Dihydroorotate + Menaquinone 6 <-> Orotate + Menaquinol 6 in the cytosol. DHORD3 (EC 1.3.3.1), no gene assigned.

Energy Metabolism
- 2 Flavodoxin reduced + H+ + Nicotinamide adenine dinucleotide - reduced + 2 Nicotinamide adenine dinucleotide phosphate <-> 2 Flavodoxin semi oxidized + Nicotinamide adenine dinucleotide + 2 Nicotinamide adenine dinucleotide phosphate - reduced in the cytosol. Flavodoxin : nadp reductase, no gene assigned.

Galactose metabolism
- Alpha-D-Galactose 1-phosphate + H+ + UTP <-> Diphosphate + UDPgalactose in the cytosol. Galactose 1 phosphate uridylyltransferase (EC 2.7.7.64), no gene assigned.

Glyoxylate Metabolism
- ATP + (R)-Glycerate -> 3-Phospho-D-glycerate + ADP + H+ in the cytosol. Glycerate kinase (EC 2.7.1.31), encoded by WP_077462240.1.

Calvin cycle/Pentose phosphate pathway
- (R)-S-Lactoylglutathione <-> Reduced glutathione + Methylglyoxal in the cytosol. Glyoxalase I; Ni-dependent (EC 4.4.1.5), encoded by WP_077462731.1.

Butanoate metabolism
- CO2 + H2O <-> H+ + Bicarbonate in the cytosol. HCO3 equilibration reaction (EC 4.2.1.1), encoded by WP_077463325.1 (can also be spontaneous).

Central Metabolism
- Myo-Inositol + Nicotinamide adenine dinucleotide -> H+ + Nicotinamide adenine dinucleotide - reduced + 2-Inosose in the cytosol. Inositol 2-dehydrogenase (EC 1.1.1.18), encoded by WP_077462349.1.

Carbohydrates and related molecules
- ATP + 2-Inosose -> ADP + Dihydroxyacetone phosphate + 2 H+ + Malonate semialdehyde in the cytosol. Inositol catabolic reactions  lumped, no gene assigned.

Respiratory chain
- D-Lactate + Menaquinone 6 -> Pyruvate + Menaquinol 6 in the cytosol. LDH D1, encoded by WP_077462652.1.

Nucleotide Metabolism
- H+ + H2O + 5-Methylcytosine <-> Ammonium + Thymine in the cytosol. 5-Methylcytosine aminohydrolase (EC 3.5.4.1), encoded by WP_077462531.1.

Polyprenyl Metabolism
- 2-C-methyl-D-erythritol 2,4-cyclodiphosphate + H+ -> 1-hydroxy-2-methyl-2-(E)-butenyl 4-diphosphate + H2O in the cytosol. 2C-methyl-D-erythritol 2,4 cyclodiphosphate dehydratase, encoded by WP_077462550.1.

Inositol phosphate metabolism
- D-Glucose 6-phosphate -> 1D-myo-Inositol 1-phosphate in the cytosol. Myo Inositol 1 phosphate synthase (EC 5.5.1.4), no gene assigned.

1 2 Propanediol Catabolism
- Coenzyme A + Nicotinamide adenine dinucleotide + Propanal <-> H+ + Nicotinamide adenine dinucleotide - reduced + Propanoyl-CoA in the cytosol. Methylmalonate-semialdehyde dehydrogenase (propanol) (EC 1.2.1.87), no gene assigned.

Inositol Metabolism
- Coenzyme A + Malonate semialdehyde + Nicotinamide adenine dinucleotide -> Acetyl-CoA + CO2 + Nicotinamide adenine dinucleotide - reduced in the cytosol. Methylmalonate-semialdehyde dehydrogenase (malonic semialdehyde) (EC 1.2.1.27), encoded by WP_077462350.1.

Wood Ljungadhl Pathway
- H+ + 5,10-Methylenetetrahydrofolate + 2 Nicotinamide adenine dinucleotide - reduced + Ferredoxin (oxidized form 4:2) <-> 5-Methyltetrahydrofolate + 2 Nicotinamide adenine dinucleotide + Ferredoxin (reduced form 4:2) in the cytosol. 5,10-methylenetetrahydrofolate reductase (Ferredoxin) Electron bifurcating, no gene assigned.

Biomass and maintenance functions
- ATP + H2O -> ADP + H+ + Phosphate in the cytosol. Nucleoside-triphosphatase (ATP) (EC 3.6.4.9), encoded by WP_077462577.1 or WP_077463345.1 or WP_077463439.1 or WP_077464628.1.
- ATP + H2O -> ADP + H+ + Phosphate in the cytosol. ATP maintenance requirement (EC 3.6.1.15, 3.6.1.3, 3.6.1.5), spontaneous (no gene).

Pyrimidine metabolism
- H2O + UTP -> H+ + Phosphate + UDP in the cytosol. Nucleoside-triphosphatase (UTP) (EC 3.6.1.5), encoded by WP_077464336.1.

Folate biosynthesis
- Chorismate + Ammonium -> 4-amino-4-deoxychorismate + H2O in the cytosol. PABB (EC 2.6.1.85), encoded by WP_077464382.1.

Respiration
- ATP + Diphosphate -> ADP + Inorganic triphosphate in the cytosol. Polyphosphate kinase, encoded by WP_077463273.1.

Putative Transporters
- H+ [extracellular space] + Phenylpropanoate [extracellular space] <-> H+ [cytosol] + Phenylpropanoate [cytosol]. 3-phenylpropionate transport via proton symport, reversible, encoded by WP_077462472.1.

Vitamin B6 metabolism
- O2 + Pyridoxine -> Hydrogen peroxide + Pyridoxal in the cytosol. Pyridoxine oxidase (EC 1.4.3.5), encoded by WP_077463133.1.

Raffinose Metabolism
- H2O + Raffinose -> D-Fructose + Melibiose in the cytosol. Raffinose hydrolyzing enzyme (EC 3.2.1.26), encoded by WP_077463751.1.

Pentose and glucuronate interconversions
- ATP + D-Ribulose -> ADP + H+ + D-Ribulose 5-phosphate in the cytosol. RBK Dr (EC 2.7.1.16, 2.7.1.47), no gene assigned.

Fructose and mannose metabolism
- Nicotinamide adenine dinucleotide + D-Sorbitol -> D-Fructose + H+ + Nicotinamide adenine dinucleotide - reduced in the cytosol. D sorbitol dehydrogenase  D fructose producing (EC 1.1.1.15), encoded by WP_077463212.1.

PEP-dependent transporter
- Phosphoenolpyruvate [cytosol] + D-Sorbitol [extracellular space] -> Pyruvate [cytosol] + D-Sorbitol 6-phosphate [cytosol]. D-sorbitol transport via PEP:Pyr PTS, encoded by WP_077462189.1 and WP_077462190.1 and WP_077462191.1 and WP_077464618.1 and WP_077464619.1.

Secondary transporters
- H+ [extracellular space] + D-Sorbitol [extracellular space] -> H+ [cytosol] + D-Sorbitol [cytosol]. D sorbitol transport in via proton symport, no gene assigned.

Alanine, aspartate and glutamate metabolism
- Pyruvate + L-Serine <-> L-Alanine + Hydroxypyruvate in the cytosol. Serine-pyruvate aminotransferase (EC 2.6.1.51), no gene assigned.

SUCC transport
- ATP [cytosol] + H2O [cytosol] + Succinate [extracellular space] -> ADP [cytosol] + H+ [cytosol] + Phosphate [cytosol] + Succinate [cytosol]. Succinate transport via ABC system, encoded by WP_077464525.1.

FUM transport
- Succinate [cytosol] + Fumarate [extracellular space] <-> Fumarate [cytosol] + Succinate [extracellular space]. Succinate:fumarate antiporter, encoded by WP_077462200.1 or WP_077462432.1.

Phosphate and sulfur
- 4 H+ + 3 Nicotinamide adenine dinucleotide phosphate - reduced + Sulfite -> 3 H2O + Hydrogen sulfide + 3 Nicotinamide adenine dinucleotide phosphate in the cytosol. Sulfite reductase  NADPH2 (EC 1.8.1.2), encoded by WP_077462192.1.

Cofactor and Prosthetic Group Metabolism
- Hydrogen peroxide + Reduced thioredoxin -> 2 H2O + Oxidized thioredoxin in the cytosol. Hydrogen peroxide reductase (thioredoxin) (EC 1.11.1.16), encoded by (WP_077462910.1 and WP_077462937.1) or (WP_077462910.1 and WP_077464431.1).

Glycine, serine, alanine, and threonine metabolism
- L-Allo-threonine -> Acetaldehyde + Glycine in the cytosol. L-allo-Threonine Aldolase (EC 4.1.2.5), encoded by WP_077462832.1.
- L-Threonine -> Acetaldehyde + Glycine in the cytosol. Threonine aldolase (EC 4.1.2.5), encoded by WP_077462832.1.

Thiamine metabolism
- H2O + Thiamin -> 4-Amino-5-hydroxymethyl-2-methylpyrimidine + 4-Methyl-5-(2-hydroxyethyl)-thiazole + H+ in the cytosol. Thiaminase (EC 3.5.99.2), encoded by WP_077462655.1.